# Metabolic pathways - Paenibacillus urinalis (part 7 of 8)
KEGG pathway pui01100
Organism: Paenibacillus urinalis (Prokaryotes > Bacteria > Bacilli > Paenibacillus)
Genes are placed on KEGG's reference pathway by orthology. The organism may not use every step.

Further reactions:
  O-Succinyl-L-homoserine <=> L-Homocysteine. O-Succinyl-L-homoserine + Hydrogen sulfide <=> L-Homocysteine + Succinate (R01288, EC 2.5.1.48). Catalysed by cystathionine gamma-synthase: PUW25_07690.
  Adenosyl cobyrinate hexaamide <=> Adenosyl cobinamide. Adenosyl cobyrinate hexaamide + (R)-1-Aminopropan-2-ol <=> Adenosyl cobinamide + H2O (R05226, EC 3.5.1.90). Catalysed by adenosylcobinamide hydrolase: PUW25_06255.
  Indole-3-acetaldehyde <=> Indole-3-acetate. Indole-3-acetaldehyde + NAD+ + H2O <=> Indole-3-acetate + NADH + H+ (R02678, EC 1.2.1.3). Catalysed by aldehyde dehydrogenase (NAD+): PUW25_23170.
  (Indol-3-yl)acetamide <=> Indole-3-acetate. (Indol-3-yl)acetamide + H2O <=> Indole-3-acetate + Ammonia (R03096, EC 3.5.1.4). Catalysed by amidase: PUW25_03170, PUW25_03640, PUW25_11210, PUW25_15880, PUW25_17745.
  3-Hydroxyanthranilate <=> Cinnavalininate. 2 3-Hydroxyanthranilate + 4 Oxygen <=> Cinnavalininate + 2 Superoxide + 2 Hydrogen peroxide + 2 H+ (R02670, EC 1.11.1.6). Catalysed by catalase: PUW25_11225, PUW25_11835, PUW25_23235, PUW25_24395.
  Nicotinate D-ribonucleotide <=> Nicotinate. Nicotinate D-ribonucleotide + Diphosphate + ADP + Orthophosphate <=> Nicotinate + 5-Phospho-alpha-D-ribose 1-diphosphate + ATP + H2O + H+ (R01724, EC 6.3.4.21). Catalysed by nicotinate phosphoribosyltransferase: PUW25_04310, PUW25_09980.
  Nicotinate D-ribonucleotide <=> Nicotinate D-ribonucleoside. Nicotinate D-ribonucleotide + H2O <=> Nicotinate D-ribonucleoside + Orthophosphate (R03346, EC 3.1.3.5). Catalysed by 5'-nucleotidase / UDP-sugar diphosphatase: PUW25_05455.
  Nicotinate D-ribonucleoside <=> Nicotinate. Nicotinate D-ribonucleoside + Orthophosphate <=> Nicotinate + alpha-D-Ribose 1-phosphate + H+ (R02295, EC 2.4.2.1). Catalysed by purine-nucleoside phosphorylase: PUW25_17205, PUW25_17210.
  NAD+ <=> NADP+. ATP + NAD+ <=> ADP + NADP+ (R00104, EC 2.7.1.23). Catalysed by NAD+ kinase: PUW25_21060.
  NAD+ <=> Nicotinamide. NAD+ + Histone N6-acetyl-L-lysine + H2O <=> Nicotinamide + Histone-L-lysine + O-Acetyl-ADP-ribose + H+ (R10633, EC 2.3.1.286). Catalysed by NAD-dependent protein deacetylase/lipoamidase: PUW25_19705.
  NAD+ <=> Nicotinamide. NAD+ + Protein N6-acetyl-L-lysine + H2O <=> Nicotinamide + Protein lysine + O-Acetyl-ADP-ribose + H+ (R10634, EC 2.3.1.286). Catalysed by NAD-dependent protein deacetylase/lipoamidase: PUW25_19705.
  dGDP <=> dGTP. dGTP + Pyruvate <=> dGDP + Phosphoenolpyruvate (R01858, EC 2.7.1.40). Catalysed by pyruvate kinase: pyk.
  dGDP <=> dGMP. ATP + dGMP <=> ADP + dGDP (R02090, EC 2.7.4.8). Catalysed by guanylate kinase: gmk.
  dCDP <=> dCMP. ATP + dCMP <=> ADP + dCDP (R01665, EC 2.7.4.25). Catalysed by CMP/dCMP kinase: cmk.
  4-Methyl-2-oxopentanoate <=> L-Leucine. L-Leucine + H2O + NAD+ <=> 4-Methyl-2-oxopentanoate + Ammonia + NADH + H+ (R01088, EC 1.4.1.9). Catalysed by leucine dehydrogenase: PUW25_24230.
  Links Enzyme N6-(lipoyl)lysine + 4-Methyl-2-oxopentanoate and [Dihydrolipoyllysine-residue (2-methylpropanoyl)transferase] S-(3-methylbutanoyl)dihydrolipoyllysine. 4-Methyl-2-oxopentanoate + Enzyme N6-(lipoyl)lysine <=> [Dihydrolipoyllysine-residue (2-methylpropanoyl)transferase] S-(3-methylbutanoyl)dihydrolipoyllysine + CO2 (R01702, EC 1.2.4.4). Catalysed by 2-oxoisovalerate dehydrogenase E1 component subunit alpha: PUW25_17280; 2-oxoisovalerate dehydrogenase E1 component subunit beta: PUW25_17275.
  L-Alanine <=> Pyruvate. L-Alanine + NAD+ + H2O <=> Pyruvate + Ammonia + NADH + H+ (R00396, EC 1.4.1.1). Catalysed by alanine dehydrogenase: ald (PUW25_05125).
  L-Alanine <=> D-Alanine (R00401, EC 5.1.1.1). Catalysed by alanine racemase: alr (PUW25_05890).
  2,3-Dihydroxytoluene <=> 2-Hydroxy-6-keto-2,4-heptadienoate. 2,3-Dihydroxytoluene + Oxygen <=> 2-Hydroxy-6-keto-2,4-heptadienoate (R04089, EC 1.13.11.2). Catalysed by catechol 2,3-dioxygenase: PUW25_05685.
  N(omega)-Hydroxyarginine <=> Nitric oxide. 2 N(omega)-Hydroxyarginine + Reduced flavodoxin + 2 Oxygen <=> 2 L-Citrulline + 2 Nitric oxide + Oxidized flavodoxin + 2 H2O (R11713, EC 1.14.14.47). Catalysed by nitric-oxide synthase, bacterial: PUW25_23590.
  4-Guanidinobutanamide <=> 4-Guanidinobutanoate. 4-Guanidinobutanamide + H2O <=> 4-Guanidinobutanoate + Ammonia (R03180, EC 3.5.1.4). Catalysed by amidase: PUW25_03170, PUW25_03640, PUW25_11210, PUW25_15880, PUW25_17745.
  L-Arginine <=> N(omega)-Hydroxyarginine. 2 L-Arginine + 2 Reduced flavodoxin + 2 Oxygen <=> 2 N(omega)-Hydroxyarginine + 2 Oxidized flavodoxin + 2 H2O (R11712, EC 1.14.14.47). Catalysed by nitric-oxide synthase, bacterial: PUW25_23590.
  L-Citrulline <=> L-Arginine. 2 L-Arginine + 3 Reduced flavodoxin + 4 Oxygen <=> 2 L-Citrulline + 2 Nitric oxide + 3 Oxidized flavodoxin + 4 H2O (R11711, EC 1.14.14.47). Catalysed by nitric-oxide synthase, bacterial: PUW25_23590.
  Indole <=> L-Tryptophan. L-Serine + Indole <=> L-Tryptophan + H2O (R00674, EC 4.2.1.20). Catalysed by tryptophan synthase alpha chain: trpA; tryptophan synthase beta chain: trpB.
  Pyridoxamine phosphate <=> Pyridoxamine. ATP + Pyridoxamine <=> ADP + Pyridoxamine phosphate (R02493, EC 2.7.1.35). Catalysed by pyridoxine kinase: thiD.
  D-Gluconic acid <=> 6-Phospho-D-gluconate. ATP + D-Gluconic acid <=> ADP + 6-Phospho-D-gluconate (R01737, EC 2.7.1.12). Catalysed by gluconokinase: gntK (PUW25_25255).
  2-Dehydro-3-deoxy-D-gluconate <=> (4S)-4,6-Dihydroxy-2,5-dioxohexanoate. 2-Dehydro-3-deoxy-D-gluconate + NAD+ <=> (4S)-4,6-Dihydroxy-2,5-dioxohexanoate + NADH + H+ (R01542, EC 1.1.1.127). Catalysed by 2-dehydro-3-deoxy-D-gluconate 5-dehydrogenase: kduD (PUW25_21620).
  O-Phospho-L-serine <=> L-Cysteine. O-Phospho-L-serine + Hydrogen sulfide <=> L-Cysteine + Orthophosphate (R07274, EC 2.5.1.47). Catalysed by cysteine synthase: cysK.
  Tryptamine <=> Indole-3-acetaldehyde. Tryptamine + H2O + Oxygen <=> Indole-3-acetaldehyde + Ammonia + Hydrogen peroxide (R02173, EC 1.4.3.4). Catalysed by monoamine oxidase: PUW25_04930.
  Thymine <=> Thymidine. Thymidine + Orthophosphate <=> Thymine + 2-Deoxy-D-ribose 1-phosphate (R01570, EC 2.4.2.2). Catalysed by pyrimidine-nucleoside phosphorylase: PUW25_17200.
  Thymidine <=> dTMP. ATP + Thymidine <=> ADP + dTMP (R01567, EC 2.7.1.21). Catalysed by thymidine kinase: PUW25_17305.
  dTTP <=> dTMP. dTTP + H2O <=> dTMP + Diphosphate (R11323, EC 3.6.1.-). Catalysed by nucleoside triphosphate pyrophosphatase: PUW25_20165.
  Thymidine <=> dTMP. dTMP + H2O <=> Thymidine + Orthophosphate (R01569, EC 3.1.3.5). Catalysed by 5'-nucleotidase / UDP-sugar diphosphatase: PUW25_05455.
  3-Hydroxypimeloyl-CoA <=> 3-Oxopimeloyl-CoA. 3-Hydroxypimeloyl-CoA + NAD+ <=> 3-Oxopimeloyl-CoA + NADH + H+ (R05305, EC 1.1.1.35). Catalysed by 3-hydroxyacyl-CoA dehydrogenase: PUW25_11130.
  3-Oxopimeloyl-CoA <=> Glutaryl-CoA. 3-Oxopimeloyl-CoA + CoA <=> Glutaryl-CoA + Acetyl-CoA (R05586, EC 2.3.1.16). Catalysed by acetyl-CoA acyltransferase: PUW25_11135.
  Biotin <=> Biotinyl-5'-AMP. ATP + Biotin <=> Diphosphate + Biotinyl-5'-AMP (R01074, EC 6.3.4.15). Catalysed by BirA family transcriptional regulator, biotin operon repressor / biotin---[acetyl-CoA-carboxylase] ligase: PUW25_16730.
  Biotinyl-5'-AMP <=> Holo-[carboxylase]. Biotinyl-5'-AMP + Apo-[carboxylase] <=> AMP + Holo-[carboxylase] (R05145, EC 6.3.4.15). Catalysed by BirA family transcriptional regulator, biotin operon repressor / biotin---[acetyl-CoA-carboxylase] ligase: PUW25_16730.
  Allantoate <=> (S)-Ureidoglycine. Allantoate + H2O <=> (S)-Ureidoglycine + Ammonia + CO2 (R02423, EC 3.5.3.9). Catalysed by allantoate deiminase: PUW25_15700.
  Urea <=> Urea-1-carboxylate. ATP + Urea + HCO3- <=> ADP + Orthophosphate + Urea-1-carboxylate (R00774, EC 6.3.4.6). Catalysed by urea/guanidine carboxylase: uca (PUW25_13900).
  Urea-1-carboxylate <=> CO2. Urea-1-carboxylate + H2O <=> 2 CO2 + 2 Ammonia (R00005, EC 3.5.1.54). Catalysed by allophanate hydrolase: PUW25_13895.
  Urea <=> HCO3-. Urea + 2 H2O <=> HCO3- + 2 Ammonia (R13420, EC 3.5.1.5). Catalysed by urease subunit alpha: ureC (PUW25_05990); urease subunit beta: PUW25_05995; urease subunit gamma: PUW25_06000.
  HCO3- <=> CO2. HCO3- + H+ <=> CO2 + H2O (R10092, EC 4.2.1.1). Catalysed by carbonic anhydrase: PUW25_16440.
  (S)-Ureidoglycine <=> Glycine. (S)-Ureidoglycine + Glyoxylate <=> Glycine + Oxalureate (R10908, EC 2.6.1.112). Catalysed by (S)-ureidoglycine---glyoxylate transaminase: PUW25_15695.
  Starch <=> Dextrin. Starch <=> Dextrin + Maltose (R02112, EC 3.2.1.1, 3.2.1.133). Catalysed by alpha-amylase: PUW25_01830, PUW25_24340; cyclomaltodextrinase / maltogenic alpha-amylase / neopullulanase: PUW25_01910.
  Cyclomaltodextrin <=> Maltodextrin. Cyclomaltodextrin + H2O <=> Maltodextrin (R03122, EC 3.2.1.54). Catalysed by cyclomaltodextrinase / maltogenic alpha-amylase / neopullulanase: PUW25_01910.
  Maltodextrin <=> Maltose. Maltodextrin + H2O <=> Maltose (R11262, EC 3.2.1.1, 3.2.1.133). Catalysed by alpha-amylase: PUW25_01830, PUW25_24340; cyclomaltodextrinase / maltogenic alpha-amylase / neopullulanase: PUW25_01910.
  Maltose <=> D-Glucose. Maltose + Orthophosphate <=> D-Glucose + beta-D-Glucose 1-phosphate (R01555, EC 2.4.1.8). Catalysed by maltose phosphorylase: PUW25_07195.
  S-Adenosyl-L-homocysteine <=> S-Inosyl-L-homocysteine. S-Adenosyl-L-homocysteine + H2O <=> S-Inosyl-L-homocysteine + Ammonia (R00193, EC 3.5.4.28). Catalysed by 5-methylthioadenosine/S-adenosylhomocysteine deaminase: PUW25_01325, PUW25_15685, PUW25_16695.
  4a-Hydroxytetrahydrobiopterin <=> Dihydrobiopterin. 4a-Hydroxytetrahydrobiopterin <=> Dihydrobiopterin + H2O (R04734, EC 4.2.1.96). Catalysed by 4a-hydroxytetrahydrobiopterin dehydratase: PUW25_00475.
  Tetrahydrobiopterin <=> 7,8-Dihydrobiopterin. Tetrahydrobiopterin + NADP+ <=> 7,8-Dihydrobiopterin + NADPH + H+ (R11765, EC 1.5.1.3). Catalysed by dihydrofolate reductase: PUW25_16060.
  Naringenin 7-O-beta-D-glucoside <=> Naringin. Naringin + H2O <=> Naringenin 7-O-beta-D-glucoside + beta-L-Rhamnose (R13064, EC 3.2.1.40). Catalysed by alpha-L-rhamnosidase: PUW25_14555.
  Naringenin <=> Naringenin 7-O-beta-D-glucoside. Naringenin 7-O-beta-D-glucoside + H2O <=> Naringenin + beta-D-Glucose (R13081, EC 3.2.1.21). Catalysed by beta-glucosidase: PUW25_01090, PUW25_04625, PUW25_24995; beta-glucosidase: PUW25_21665.
  Tyramine <=> 4-Hydroxyphenylacetaldehyde. Tyramine + H2O + Oxygen <=> 4-Hydroxyphenylacetaldehyde + Ammonia + Hydrogen peroxide (R02382, EC 1.4.3.4). Catalysed by monoamine oxidase: PUW25_04930.
  (2S)-3-Sulfolactaldehyde <=> (S)-3-Sulfolactate. (2S)-3-Sulfolactaldehyde + NAD+ + H2O <=> (S)-3-Sulfolactate + NADH + H+ (R11677, EC 1.2.1.97). Catalysed by 3-sulfolactaldehyde dehydrogenase: PUW25_02850.
  Ectoine <=> 5-Hydroxyectoine. Ectoine + 2-Oxoglutarate + Oxygen <=> 5-Hydroxyectoine + Succinate + CO2 (R08050, EC 1.14.11.55). Catalysed by ectoine hydroxylase: thpD (PUW25_13340).
  (S)-4-Hydroxymandelonitrile <=> Dhurrin. Dhurrin + H2O <=> (S)-4-Hydroxymandelonitrile + beta-D-Glucose (R10035, EC 3.2.1.21). Catalysed by beta-glucosidase: PUW25_01090, PUW25_04625, PUW25_24995; beta-glucosidase: PUW25_21665.
  N-Acylsphingosine <=> Glucosylceramide. Glucosylceramide + H2O <=> D-Glucose + N-Acylsphingosine (R01498, EC 3.2.1.45). Catalysed by glucosylceramidase: PUW25_03940.
  Reduced FMN <=> FMN. Reduced FMN + NADP+ <=> FMN + NADPH + H+ (R05706, EC 1.5.1.38). Catalysed by FMN reductase: ssuE, PUW25_12835; FMN reductase (NADPH): nfsA (PUW25_01700).
  Reduced FMN <=> Prenylated FMNH2. Dimethylallyl phosphate + Reduced FMN <=> Prenylated FMNH2 + Orthophosphate (R11225, EC 2.5.1.129). Catalysed by flavin prenyltransferase: PUW25_16905.
  L-Ribulose 5-phosphate <=> L-Ribulose. ATP + L-Ribulose <=> ADP + L-Ribulose 5-phosphate (R02439, EC 2.7.1.16). Catalysed by L-ribulokinase: PUW25_08570.
  S-(Hydroxymethyl)glutathione <=> S-Formylglutathione. S-(Hydroxymethyl)glutathione + NAD+ <=> S-Formylglutathione + NADH + H+ (R06983, EC 1.1.1.284). Catalysed by S-(hydroxymethyl)glutathione dehydrogenase / alcohol dehydrogenase: PUW25_15795.
  D-Galacturonate <=> D-Galactaro-1,5-lactone. D-Galacturonate + NAD+ <=> D-Galactaro-1,5-lactone + NADH + H+ (R10841, EC 1.1.1.203). Catalysed by uronate dehydrogenase: PUW25_01445.
  Molybdoenzyme molybdenum cofactor <=> Guanylyl molybdenum cofactor. Molybdoenzyme molybdenum cofactor + GTP <=> Guanylyl molybdenum cofactor + Diphosphate (R11581, EC 2.7.7.77). Catalysed by molybdenum cofactor guanylyltransferase: PUW25_23070.
  Molybdoenzyme molybdenum cofactor <=> Cytidylyl molybdenum cofactor. Molybdoenzyme molybdenum cofactor + CTP <=> Cytidylyl molybdenum cofactor + Diphosphate (R11582, EC 2.7.7.76). Catalysed by molybdenum cofactor cytidylyltransferase: PUW25_15675.
  Dopamine <=> 3,4-Dihydroxyphenylacetaldehyde. Dopamine + H2O + Oxygen <=> 3,4-Dihydroxyphenylacetaldehyde + Ammonia + Hydrogen peroxide (R04300, EC 1.4.3.4). Catalysed by monoamine oxidase: PUW25_04930.
  3-Methoxytyramine <=> 3-Methoxy-4-hydroxyphenylacetaldehyde. 3-Methoxytyramine + H2O + Oxygen <=> 3-Methoxy-4-hydroxyphenylacetaldehyde + Hydrogen peroxide + Ammonia (R04890, EC 1.4.3.4). Catalysed by monoamine oxidase: PUW25_04930.
  5-Oxoproline <=> L-Glutamate. ATP + 5-Oxoproline + 2 H2O <=> ADP + Orthophosphate + L-Glutamate (R00251, EC 3.5.2.9). Catalysed by 5-oxoprolinase (ATP-hydrolysing) subunit A: PUW25_05145.
  Propanoate <=> Propanoyl-CoA. ATP + Propanoate + CoA <=> AMP + Diphosphate + Propanoyl-CoA (R00925, EC 6.2.1.1). Catalysed by acetyl-CoA synthetase: PUW25_04770, acsA.
  Propanoate <=> Propanoyl phosphate. ATP + Propanoate <=> ADP + Propanoyl phosphate (R01353, EC 2.7.2.1). Catalysed by acetate kinase: PUW25_16670.
  D-Tagatose 6-phosphate <=> D-Tagatose 1,6-bisphosphate. D-Tagatose 6-phosphate + ATP <=> D-Tagatose 1,6-bisphosphate + ADP (R03236, EC 2.7.1.11, 2.7.1.144). Catalysed by 6-phosphofructokinase 1: pfkA; tagatose 6-phosphate kinase: PUW25_23035.
  D-Tagatose 6-phosphate <=> D-Tagatose 1,6-bisphosphate. CTP + D-Tagatose 6-phosphate <=> CDP + D-Tagatose 1,6-bisphosphate (R03237, EC 2.7.1.11). Catalysed by 6-phosphofructokinase 1: pfkA.
  D-Tagatose 6-phosphate <=> D-Tagatose 1,6-bisphosphate. UTP + D-Tagatose 6-phosphate <=> UDP + D-Tagatose 1,6-bisphosphate (R03238, EC 2.7.1.11). Catalysed by 6-phosphofructokinase 1: pfkA.
  D-Tagatose 6-phosphate <=> D-Tagatose 1,6-bisphosphate. ITP + D-Tagatose 6-phosphate <=> IDP + D-Tagatose 1,6-bisphosphate (R03239, EC 2.7.1.11). Catalysed by 6-phosphofructokinase 1: pfkA.
  myo-Inositol 4-phosphate <=> myo-Inositol. myo-Inositol 4-phosphate + H2O <=> myo-Inositol + Orthophosphate (R01186, EC 3.1.3.25). Catalysed by myo-inositol-1(or 4)-monophosphatase: PUW25_03045.
  4-Aminobutyraldehyde <=> 4-Aminobutanoate. 4-Aminobutyraldehyde + NADP+ + H2O <=> 4-Aminobutanoate + NADPH + H+ (R01986, EC 1.2.1.3). Catalysed by aldehyde dehydrogenase (NAD+): PUW25_23170.
  4-Aminobutyraldehyde <=> 4-Aminobutanoate. 4-Aminobutyraldehyde + NAD+ + H2O <=> 4-Aminobutanoate + NADH + H+ (R02549, EC 1.2.1.3). Catalysed by aldehyde dehydrogenase (NAD+): PUW25_23170.
  Putrescine <=> N-Acetylputrescine. Acetyl-CoA + Putrescine <=> CoA + N-Acetylputrescine (R01154, EC 2.3.1.57). Catalysed by diamine N-acetyltransferase: PUW25_04395.
  Agmatine <=> N1-[(S)-3-amino-3-carboxypropyl]agmatine. N1-[(S)-3-amino-3-carboxypropyl]agmatine + NADP+ + H2O <=> Agmatine + L-Aspartate 4-semialdehyde + NADPH + H+ (R13291, EC 1.5.1.55). Catalysed by carboxyaminopropylagmatine dehydrogenase: PUW25_11880.
  N1-[(S)-3-amino-3-carboxypropyl]agmatine <=> N1-(3-Aminopropyl)agmatine. N1-[(S)-3-amino-3-carboxypropyl]agmatine <=> N1-(3-Aminopropyl)agmatine + CO2 (R13284, EC 4.1.1.127). Catalysed by carboxyaminopropylagmatine decarboxylase: nspC (PUW25_11885).
  L-Noradrenaline <=> 3,4-Dihydroxymandelaldehyde. L-Noradrenaline + H2O + Oxygen <=> 3,4-Dihydroxymandelaldehyde + Ammonia + Hydrogen peroxide (R02532, EC 1.4.3.4). Catalysed by monoamine oxidase: PUW25_04930.
  3,4-Dihydroxymandelaldehyde <=> L-Adrenaline. L-Adrenaline + H2O + Oxygen <=> 3,4-Dihydroxymandelaldehyde + Methylamine + Hydrogen peroxide (R02919, EC 1.4.3.4). Catalysed by monoamine oxidase: PUW25_04930.
  L-Metanephrine <=> 3-Methoxy-4-hydroxyphenylglycolaldehyde. L-Metanephrine + H2O + Oxygen <=> 3-Methoxy-4-hydroxyphenylglycolaldehyde + Hydrogen peroxide + Methylamine (R04894, EC 1.4.3.4). Catalysed by monoamine oxidase: PUW25_04930.
  3,4-Dihydroxymandelaldehyde <=> 3,4-Dihydroxyphenylethyleneglycol. 3,4-Dihydroxyphenylethyleneglycol + NAD+ <=> 3,4-Dihydroxymandelaldehyde + NADH + H+ (R04880, EC 1.1.1.1). Catalysed by S-(hydroxymethyl)glutathione dehydrogenase / alcohol dehydrogenase: PUW25_15795; acetaldehyde dehydrogenase / alcohol dehydrogenase: adhE.
  L-Normetanephrine <=> 3-Methoxy-4-hydroxyphenylglycolaldehyde. L-Normetanephrine + H2O + Oxygen <=> 3-Methoxy-4-hydroxyphenylglycolaldehyde + Ammonia + Hydrogen peroxide (R04893, EC 1.4.3.4). Catalysed by monoamine oxidase: PUW25_04930.
  Creatinine <=> Creatine. Creatinine + H2O <=> Creatine (R01884, EC 3.5.2.10). Catalysed by creatinine amidohydrolase: PUW25_19565.
  Creatinine <=> N-Methylhydantoin. Creatinine + H2O <=> N-Methylhydantoin + Ammonia (R02922, EC 3.5.4.21). Catalysed by cytosine/creatinine deaminase: PUW25_07155, PUW25_14090, PUW25_17730, PUW25_19535, PUW25_19540.
  L-Glutamate 5-semialdehyde <=> L-Glutamate. L-Glutamate 5-semialdehyde + NAD+ + H2O <=> L-Glutamate + NADH + H+ (R00245, EC 1.2.1.88). Catalysed by 1-pyrroline-5-carboxylate dehydrogenase: pruA.
  3'-Phosphoadenylyl sulfate <=> Adenylyl sulfate. 3'-Phosphoadenylyl sulfate + H2O <=> Adenylyl sulfate + Orthophosphate (R00508, EC 3.1.3.7). Catalysed by bifunctional oligoribonuclease and PAP phosphatase NrnA: PUW25_09785.
  D-Galactose <=> D-Tagatose (R13545, EC 5.3.1.4). Catalysed by L-arabinose isomerase: araA.
  Arabinan <=> L-Arabinose. Arabinan + H2O <=> Arabinan + L-Arabinose (R01762, EC 3.2.1.55). Catalysed by alpha-L-arabinofuranosidase: PUW25_05290, PUW25_07225.
  Lactose <=> alpha-D-Glucose + D-Galactose. Lactose + H2O <=> alpha-D-Glucose + D-Galactose (R01678, EC 3.2.1.23). Catalysed by beta-galactosidase: PUW25_01475, PUW25_03610.
  Raffinose <=> Sucrose. Raffinose + H2O <=> D-Galactose + Sucrose (R01103, EC 3.2.1.22). Catalysed by alpha-galactosidase: PUW25_24345; alpha-galactosidase: PUW25_05905, PUW25_19455.
  Raffinose <=> Melibiose. Raffinose + H2O <=> Melibiose + D-Fructose (R02410, EC 3.2.1.26). Catalysed by beta-fructofuranosidase: PUW25_02500, PUW25_19490.
  Melibiose <=> D-Glucose. Melibiose + H2O <=> D-Galactose + D-Glucose (R01101, EC 3.2.1.22). Catalysed by alpha-galactosidase: PUW25_24345; alpha-galactosidase: PUW25_05905, PUW25_19455.
  Stachyose <=> D-Gal alpha 1->6D-Gal alpha 1->6D-Glucose. Stachyose + H2O <=> D-Gal alpha 1->6D-Gal alpha 1->6D-Glucose + D-Fructose (R03635, EC 3.2.1.26). Catalysed by beta-fructofuranosidase: PUW25_02500, PUW25_19490.
  D-Gal alpha 1->6D-Gal alpha 1->6D-Glucose <=> D-Galactose. D-Gal alpha 1->6D-Gal alpha 1->6D-Glucose + H2O <=> D-Galactose + Melibiose (R05549, EC 3.2.1.22). Catalysed by alpha-galactosidase: PUW25_24345; alpha-galactosidase: PUW25_05905, PUW25_19455.
  Raffinose <=> Stachyose. Stachyose + H2O <=> Raffinose + D-Galactose (R03634, EC 3.2.1.22). Catalysed by alpha-galactosidase: PUW25_24345; alpha-galactosidase: PUW25_05905, PUW25_19455.
  sn-Glycerol 3-phosphate <=> Glycerone phosphate. sn-Glycerol 3-phosphate + NAD+ <=> Glycerone phosphate + NADH + H+ (R00842, EC 1.1.1.94). Catalysed by glycerol-3-phosphate dehydrogenase (NAD(P)+): PUW25_16970.
  sn-Glycerol 3-phosphate <=> Glycerone phosphate. sn-Glycerol 3-phosphate + NADP+ <=> Glycerone phosphate + NADPH + H+ (R00844, EC 1.1.1.94). Catalysed by glycerol-3-phosphate dehydrogenase (NAD(P)+): PUW25_16970.
  sn-Glycerol 3-phosphate <=> Glycerol. ATP + Glycerol <=> ADP + sn-Glycerol 3-phosphate (R00847, EC 2.7.1.30). Catalysed by glycerol kinase: glpK (PUW25_23965).
  sn-Glycerol 3-phosphate <=> Glycerone phosphate. sn-Glycerol 3-phosphate + FAD <=> Glycerone phosphate + FADH2 (R00848, EC 1.1.5.3). Catalysed by glycerol-3-phosphate dehydrogenase: PUW25_23925.
  sn-Glycerol 3-phosphate <=> 1-Acyl-sn-glycerol 3-phosphate. Acyl phosphate + sn-Glycerol 3-phosphate <=> 1-Acyl-sn-glycerol 3-phosphate + Orthophosphate (R12241, EC 2.3.1.275). Catalysed by acyl phosphate:glycerol-3-phosphate acyltransferase: plsY (PUW25_16975).
  1,2-Diacyl-sn-glycerol <=> Phosphatidate. ATP + 1,2-Diacyl-sn-glycerol <=> ADP + Phosphatidate (R02240, EC 2.7.1.107). Catalysed by diacylglycerol kinase (ATP): PUW25_18745; diacylglycerol kinase (ATP): PUW25_03430.
  1,2-Diacyl-sn-glycerol <=> 3-D-Glucosyl-1,2-diacylglycerol. UDP-glucose + 1,2-Diacyl-sn-glycerol <=> UDP + 3-D-Glucosyl-1,2-diacylglycerol (R02689, EC 2.4.1.315). Catalysed by processive 1,2-diacylglycerol beta-glucosyltransferase: PUW25_07420.
  3-D-Glucosyl-1,2-diacylglycerol <=> Diglucosyldiacylglycerol. 3-D-Glucosyl-1,2-diacylglycerol + UDP-glucose <=> Diglucosyldiacylglycerol + UDP (R04377, EC 2.4.1.315). Catalysed by processive 1,2-diacylglycerol beta-glucosyltransferase: PUW25_07420.
  Diglucosyldiacylglycerol <=> Glycerophosphoglycoglycerolipid. Phosphatidylglycerol + Diglucosyldiacylglycerol <=> 1,2-Diacyl-sn-glycerol + Glycerophosphoglycoglycerolipid (R05081, EC 2.7.8.20). Catalysed by lipoteichoic acid synthase: PUW25_08640.
  alpha-Kojibiosyldiacylglycerol <=> Glycerophosphoglycoglycerolipid. Phosphatidylglycerol + alpha-Kojibiosyldiacylglycerol <=> 1,2-Diacyl-sn-glycerol + Glycerophosphoglycoglycerolipid (R10849, EC 2.7.8.20). Catalysed by lipoteichoic acid synthase: PUW25_08640.
  N-Acetyl-D-glucosamine 6-phosphate <=> D-Glucosamine 6-phosphate. N-Acetyl-D-glucosamine 6-phosphate + H2O <=> D-Glucosamine 6-phosphate + Acetate (R02059, EC 3.5.1.25). Catalysed by N-acetylglucosamine-6-phosphate deacetylase: PUW25_00925, nagA (PUW25_20455).
  N-Acetyl-D-glucosamine 6-phosphate <=> N-Acetyl-D-mannosamine 6-phosphate (R02087, EC 5.1.3.9). Catalysed by N-acylglucosamine-6-phosphate 2-epimerase: PUW25_24010.
  N-Acetyl-D-glucosamine 6-phosphate <=> N-Acetylmuramic acid 6-phosphate. (R)-Lactate + N-Acetyl-D-glucosamine 6-phosphate <=> N-Acetylmuramic acid 6-phosphate + H2O (R08555, EC 4.2.1.126). Catalysed by N-acetylmuramic acid 6-phosphate etherase: murQ (PUW25_01370).
  3-(Methylthio)propanoate <=> 1,2-Dihydroxy-5-(methylthio)pent-1-en-3-one. 1,2-Dihydroxy-5-(methylthio)pent-1-en-3-one + Oxygen <=> 3-(Methylthio)propanoate + Formate + CO (R07363, EC 1.13.11.53). Catalysed by 1,2-dihydroxy-3-keto-5-methylthiopentene dioxygenase: PUW25_16245.
  Lactosylceramide <=> Globotriaosylceramide. H2O + Globotriaosylceramide <=> D-Galactose + Lactosylceramide (R05961, EC 3.2.1.22). Catalysed by alpha-galactosidase: PUW25_24345; alpha-galactosidase: PUW25_05905, PUW25_19455.
  Pectate <=> 4-(4-Deoxy-alpha-D-gluc-4-enuronosyl)-D-galacturonate. Pectate <=> 4-(4-Deoxy-alpha-D-gluc-4-enuronosyl)-D-galacturonate + Pectate (R02361, EC 4.2.2.2). Catalysed by pectate lyase C: PUW25_04550.
  5-Dehydro-4-deoxy-D-glucuronate <=> (4S)-4,6-Dihydroxy-2,5-dioxohexanoate (R04383, EC 5.3.1.17). Catalysed by 4-deoxy-L-threo-5-hexosulose-uronate ketol-isomerase: kduI (PUW25_21630).
  CDP-diacylglycerol <=> Phosphatidylglycerophosphate. CDP-diacylglycerol + sn-Glycerol 3-phosphate <=> CMP + Phosphatidylglycerophosphate (R01801, EC 2.7.8.5). Catalysed by CDP-diacylglycerol---glycerol-3-phosphate 3-phosphatidyltransferase: pgsA (PUW25_09910).
  Phosphatidylglycerophosphate <=> Phosphatidylglycerol. Phosphatidylglycerophosphate + H2O <=> Phosphatidylglycerol + Orthophosphate (R02029, EC 3.1.3.27). Catalysed by phosphatidylglycerophosphatase: PUW25_19080.
  Cardiolipin <=> Phosphatidylglycerol. 2 Phosphatidylglycerol <=> Cardiolipin + Glycerol (R07390, EC 2.7.8.-). Catalysed by cardiolipin synthase A/B: cls (PUW25_05665), cls (PUW25_22605).
  D-Glucose 6-phosphate <=> D-Glucose. ATP + D-Glucose <=> ADP + D-Glucose 6-phosphate (R00299, EC 2.7.1.2). Catalysed by glucokinase: PUW25_00795, PUW25_06670, PUW25_17660.
  D-Glucose 6-phosphate <=> D-Fructose 6-phosphate (R00771, EC 5.3.1.9). Catalysed by glucose-6-phosphate isomerase: PUW25_06190, PUW25_27010.
  Lactosylceramide <=> Glucosylceramide. Lactosylceramide + H2O <=> Glucosylceramide + D-Galactose (R03355, EC 3.2.1.23). Catalysed by beta-galactosidase: PUW25_01475, PUW25_03610.
  Glutathione <=> Cys-Gly. Glutathione + H2O <=> Cys-Gly + L-Glutamate (R00494, EC 3.4.19.13). Catalysed by gamma-glutamyltranspeptidase / glutathione hydrolase: PUW25_02795, ggt (PUW25_15690).
  Cys-Gly <=> Glycine + L-Cysteine. Cys-Gly + H2O <=> L-Cysteine + Glycine (R00899, EC 3.4.11.1). Catalysed by leucyl aminopeptidase: PUW25_07520.
  Glutathione <=> (5-L-Glutamyl)-L-amino acid. Glutathione + L-Amino acid <=> Cys-Gly + (5-L-Glutamyl)-L-amino acid (R01262, EC 2.3.2.2). Catalysed by gamma-glutamyltranspeptidase / glutathione hydrolase: PUW25_02795, ggt.
  R-S-Glutathione <=> R-S-Cysteinylglycine. R-S-Glutathione + H2O <=> R-S-Cysteinylglycine + L-Glutamate (R03916, EC 2.3.2.2). Catalysed by gamma-glutamyltranspeptidase / glutathione hydrolase: PUW25_02795, ggt.
  R-S-Cysteinylglycine <=> S-Substituted L-cysteine. R-S-Cysteinylglycine + H2O <=> S-Substituted L-cysteine + Glycine (R04951, EC 3.4.11.1). Catalysed by leucyl aminopeptidase: PUW25_07520.
  Glutathione disulfide <=> Glutathione. Hydrogen peroxide + 2 Glutathione <=> Glutathione disulfide + 2 H2O (R00274, EC 1.11.1.9). Catalysed by glutathione peroxidase: PUW25_06045, PUW25_23155.
  L-Fucono-1,5-lactone <=> L-Fuconate. L-Fucono-1,5-lactone + H2O <=> L-Fuconate (R10689, EC 3.1.1.120). Catalysed by L-fucono-1,5-lactonase: PUW25_14570.
  4-Hydroxy-2-oxoglutarate <=> Glyoxylate. 4-Hydroxy-2-oxoglutarate <=> Pyruvate + Glyoxylate (R00470, EC 4.1.3.42). Catalysed by 2-dehydro-3-deoxyphosphogluconate aldolase / (4S)-4-hydroxy-2-oxoglutarate aldolase: PUW25_19715.
  L-Asparagine <=> L-Aspartate. L-Asparagine + H2O <=> L-Aspartate + Ammonia (R00485, EC 3.5.1.1). Catalysed by L-asparaginase: PUW25_08655.
  L-Asparagine <=> L-Aspartate. ATP + L-Aspartate + L-Glutamine + H2O <=> AMP + Diphosphate + L-Asparagine + L-Glutamate (R00578, EC 6.3.5.4). Catalysed by asparagine synthase (glutamine-hydrolysing): PUW25_07885, asnB (PUW25_20325).
  ITP <=> IMP. ITP + H2O <=> IMP + Diphosphate (R00720, EC 3.6.1.66). Catalysed by XTP/dITP diphosphohydrolase: PUW25_20330.
  ITP <=> IDP. ATP + IDP <=> ADP + ITP (R00722, EC 2.7.4.6). Catalysed by nucleoside-diphosphate kinase: ndk.
  Ethanol <=> Acetaldehyde. Ethanol + NADP+ <=> Acetaldehyde + NADPH + H+ (R00746, EC 1.1.1.2). Catalysed by alcohol dehydrogenase (NADP+): PUW25_13645, PUW25_21870.
  Ethanol <=> Acetaldehyde. Ethanol + NAD+ <=> Acetaldehyde + NADH + H+ (R00754, EC 1.1.1.1). Catalysed by S-(hydroxymethyl)glutathione dehydrogenase / alcohol dehydrogenase: PUW25_15795; acetaldehyde dehydrogenase / alcohol dehydrogenase: adhE.
  D-Sorbitol <=> D-Fructose. D-Sorbitol + NAD+ <=> D-Fructose + NADH + H+ (R00875, EC 1.1.1.14). Catalysed by L-iditol 2-dehydrogenase: PUW25_06375.
